1313.39228 (emmamglass/PATHGENN): Drug metabolism - other enzymes
Organism: an organism or community that the file does not name
9 reactions and 13 genes.
The model file names no subsystems; reactions are grouped by the subsystem or pathway that their identifiers have in BiGG, VMH, KEGG or MetaCyc, so a group may be only a fragment of its pathway.
Identifiers like fpr:FP2_09840 are KEGG genes, often of other species, which seem to stand in for this genome's matching genes.

1. 5'-deoxy-5-fluorocytidine aminohydrolase, EC 3.5.4.5
   5'-Deoxy-5-fluorocytidine + H2O + H+ <=> Doxifluridine + NH3  (cytosol)
   Genes: fpr:FP2_09840 or sans:DK43_08140 or sagp:V193_04415 or spn:SP_0844

2. 6-Methylthiopurine 5'-Monophosphate Ribonucleotide:Diphosphate Phospho-D-Ribosyltransferase, EC 2.4.2.8
   6-Methylmercaptopurine + PRPP <=> 6-Methylthioinosine-5'-monophosphate + PPi + H+  (cytosol)
   Genes: spn:SP_0012

3. 6-Thioinosine 5'-Monophosphate:Diphosphate Phospho-D-Ribosyltransferase, EC 2.4.2.8
   Mercaptopurine + PRPP <=> 6-Thioinosine 5'-monophosphate + PPi + H+  (cytosol)
   Genes: spn:SP_0012

4. 6-thioinosine 5'-monophosphate:NAD+ oxidoreductase, EC 1.1.1.205
   6-Thioinosine 5'-monophosphate + H2O + NAD <=> 6-Thioxanthine 5'-monophosphate + NADH + H+  (cytosol)
   Genes: acf:AciM339_0729 or stab:STABA_v1c09680 or spn:SP_2228

5. 6-Thioxanthine 5'-Monophosphate:L-Glutamine Amido-Ligase (Amp-Forming), EC 6.3.5.2
   H2O + ATP + L-Glutamine + 6-Thioxanthine 5'-monophosphate <=> 6-Thioguanosine monophosphate + PPi + AMP + L-Glutamate + 3 H+  (cytosol)
   Genes: spn:SP_1445

6. 6-Thioguanosine Monophosphate:Diphosphate Phospho-D-Ribosyltransferase, EC 2.4.2.8
   Thioguanine + PRPP <=> 6-Thioguanosine monophosphate + PPi + H+  (cytosol)
   Genes: spn:SP_0012

7. 5-fluorouridine:phosphate alpha-D-ribosyltransferase, EC 2.4.2.3
   5-FU + Ribose 1-phosphate => 5-Fluorouridine + Phosphate  (cytosol)
   Genes: pbf:CFX0092_A2771

8. ATP:5-fluorouridine 5'-phosphotransferase, EC 2.7.1.48
   ATP + 5-Fluorouridine <=> 5-Fluorouridine monophosphate + ADP + H+  (cytosol)
   Genes: spd:SPD_0191 or spn:SP_1208

9. ATP:5-fluorodeoxyuridine 5'-phosphotransferase, EC 2.7.1.21
   Floxuridine + ATP <=> 5-Fluorodeoxyuridine monophosphate + ADP + H+  (cytosol)
   Genes: spw:SPCG_0997